Pathway: Carbon fixation pathways in prokaryotes - Lactococcus lactis subsp. lactis CV56
KEGG pathway llt00720
Organism: Lactococcus lactis subsp. lactis CV56 (Prokaryotes > Bacteria > Bacilli > Lactococcus)
The steps and any description are KEGG's general ones. This genome's genes are matched to them by orthology.
Class: Metabolism > Energy metabolism

## Phosphate acetyltransferase-acetate kinase pathway, acetyl-CoA => acetate (module M00579, complete in this genome)
Step 1: Acetyl-CoA <=> Acetyl phosphate. Acetyl-CoA + Orthophosphate <=> CoA + Acetyl phosphate (R00230, EC 2.3.1.8). Catalysed by phosphate acetyltransferase: eutD (CVCAS_1568).
Step 2: Acetyl phosphate <=> Acetate. ATP + Acetate <=> ADP + Acetyl phosphate (R00315, EC 2.7.2.1). Catalysed by acetate kinase: ackA1 (CVCAS_2000), ackA2 (CVCAS_2001).

## Further reactions
  Acetyl-CoA => Malonyl-CoA. ATP + Acetyl-CoA + HCO3- <=> ADP + Orthophosphate + Malonyl-CoA (R00742, EC 6.4.1.2). Catalysed by acetyl-CoA carboxylase, biotin carboxylase subunit: accC (CVCAS_0742); acetyl-CoA carboxylase carboxyl transferase subunit alpha: accA (CVCAS_0744); acetyl-CoA carboxylase carboxyl transferase subunit beta: accD (CVCAS_0743); acetyl-CoA carboxylase biotin carboxyl carrier protein: accB (CVCAS_0739).
  Acetoacetyl-CoA => Acetyl-CoA. 2 Acetyl-CoA <=> CoA + Acetoacetyl-CoA (R00238, EC 2.3.1.9). Catalysed by acetyl-CoA C-acetyltransferase: thiL (CVCAS_1479), fadA (CVCAS_1716).
  Acetyl-CoA => Pyruvate. 2 Reduced ferredoxin + Acetyl-CoA + CO2 + 2 H+ <=> 2 Oxidized ferredoxin + Pyruvate + CoA (R01196, EC 1.2.7.1). Catalysed by pyruvate-ferredoxin/flavodoxin oxidoreductase: nifJ (CVCAS_0406).
  Acetyl-CoA => Pyruvate. Pyruvate + CoA + Oxidized flavodoxin <=> Acetyl-CoA + CO2 + Reduced flavodoxin (R10866, EC 1.2.8.1). Catalysed by pyruvate-ferredoxin/flavodoxin oxidoreductase: nifJ.
  Pyruvate => Oxaloacetate. ATP + Pyruvate + HCO3- <=> ADP + Orthophosphate + Oxaloacetate (R00344, EC 6.4.1.1). Catalysed by pyruvate carboxylase: pycA (CVCAS_0566).
  2-Oxoglutarate => Isocitrate. Isocitrate + NADP+ <=> 2-Oxoglutarate + CO2 + NADPH + H+ (R00267, EC 1.1.1.42). Catalysed by isocitrate dehydrogenase: icd (CVCAS_0569).
  Isocitrate => cis-Aconitate. Isocitrate <=> cis-Aconitate + H2O (R01900, EC 4.2.1.3). Catalysed by aconitate hydratase A / 2-methylisocitrate dehydratase: citB (CVCAS_0568).
  cis-Aconitate => Citrate. Citrate <=> cis-Aconitate + H2O (R01325, EC 4.2.1.3). Catalysed by aconitate hydratase A / 2-methylisocitrate dehydratase: citB.
  Formate + Tetrahydrofolate => 10-Formyltetrahydrofolate. Tetrahydrofolate + Formate + ATP <=> ADP + Orthophosphate + 10-Formyltetrahydrofolate (R00943, EC 6.3.4.3). Catalysed by formate--tetrahydrofolate ligase: fhs (CVCAS_0899).
  10-Formyltetrahydrofolate => 5,10-Methenyltetrahydrofolate. 5,10-Methenyltetrahydrofolate + H2O <=> 10-Formyltetrahydrofolate + H+ (R01655, EC 3.5.4.9). Catalysed by methylenetetrahydrofolate dehydrogenase (NADP+) / methenyltetrahydrofolate cyclohydrolase: folD (CVCAS_0814).
  5,10-Methenyltetrahydrofolate => 5,10-Methylenetetrahydrofolate. 5,10-Methylenetetrahydrofolate + NADP+ <=> 5,10-Methenyltetrahydrofolate + NADPH (R01220, EC 1.5.1.5). Catalysed by methylenetetrahydrofolate dehydrogenase (NADP+) / methenyltetrahydrofolate cyclohydrolase: folD.
  5,10-Methylenetetrahydrofolate => 5-Methyltetrahydrofolate. 5-Methyltetrahydrofolate + NAD+ <=> 5,10-Methylenetetrahydrofolate + NADH + H+ (R07168, EC 1.5.1.54). Catalysed by methylenetetrahydrofolate reductase (NADH): metF (CVCAS_1220).

## Modules complete in this genome
  Phosphate acetyltransferase-acetate kinase pathway, acetyl-CoA => acetate (M00579)
